One subsystem of Acinetobacter_pittii_TG6411_SEED_model (opencobra/COBRA.papers), a genome-scale metabolic model of Acinetobacter pittii TG6411: 3 reactions and 4 genes.
The model file names no subsystems; reactions are grouped by the subsystem or pathway that their identifiers have in BiGG, VMH, KEGG or MetaCyc, so a group may be only a fragment of its pathway.

- L-Alanine + H+ + Pimeloyl-CoA => CoA + CO2 + 8-Amino-7-oxononanoate in the cytosol_0. 6 Carboxyhexanoyl CoA L alanine C carboxyhexanoyltransferase decarboxylating (EC 2.3.1.47), encoded by WP_017399793.1 or B801_RS0112200.
- S-Adenosyl-L-methionine + 8-Amino-7-oxononanoate <=> 7-8-Diaminononanoate + S-Adenosyl-4-methylthio-2-oxobutanoate in the cytosol_0. S-Adenosyl-L-methionine:8-amino-7-oxononanoate aminotransferase (EC 2.6.1.62), encoded by B801_RS0112195.
- ATP + CO2 + 7-8-Diaminononanoate => ADP + Phosphate + 3 H+ + Dethiobiotin in the cytosol_0. 7,8-Diaminononanoate:carbon-dioxide cyclo-ligase (EC 6.3.3.3), encoded by B801_RS0112210.

Subsystem: Biotin metabolism